One subsystem of Path2Models BMID000000142535, a genome-scale metabolic model of Chlamydia trachomatis E/SW3: 7 reactions and 4 genes.
The model assigns no subsystems; reactions are grouped by the KEGG pathway of their KEGG reaction, so a group may be only a fragment of its pathway. Arrows are two-way because the pipeline did not curate directions.

1. R07765, EC 1.3.1.93
   H(+) + NADH(2-) + (2E)-Octadecenoyl-[acp] <-> Octadecanoyl-[acyl-carrier protein] + NAD(+)  (intracellular)
   Genes: ESW3_1051
   KEGG R07765

2. R07764, EC 4.2.1.134
   H2O + (2E)-Octadecenoyl-[acp] <-> 3-Hydroxyoctadecanoyl-[acp]  (intracellular)
   Genes: ESW3_5421
   KEGG R07764

3. R07763, EC 1.1.1.100
   H(+) + 3-Oxostearoyl-[acp] + NADPH <-> 3-Hydroxyoctadecanoyl-[acp] + NADP(+)  (intracellular)
   Genes: ESW3_2391
   KEGG R07763

4. R07759, EC 1.1.1.-, 1.1.1.211, 1.1.1.330
   H(+) + 3-oxooctadecanoyl-CoA(4-) + NADPH <-> 3-hydroxyoctadecanoyl-CoA(4-) + NADP(+)  (intracellular)
   Genes: ESW3_2391
   KEGG R07759

5. R07762, EC 2.3.1.179, 2.3.1.199, 2.3.1.41
   CO(2) + 3-Oxostearoyl-[acp] + holo-[acyl-carrier protein] <-> carboxyacetyl-[acyl-carrier protein] + palmitoyl-[acyl-carrier protein]  (intracellular)
   Genes: ESW3_7821
   KEGG R07762

6. Stearoyl-CoA hydrolase, EC 3.1.2.2, 3.1.2.20
   H2O + stearoyl-CoA(4-) <-> H(+) + CoA + stearate  (intracellular)
   KEGG R08174

7. Palmitoyl-CoA hydrolase, EC 3.1.2.2, 3.1.2.22
   H2O + palmitoyl-CoA <-> H(+) + palmitate + CoA  (intracellular)
   KEGG R01274

Genes: ESW3_1051, ESW3_5421, ESW3_7821, ESW3_2391

Subsystem: Biosynthesis of unsaturated fatty acids